Amino sugar and nucleotide sugar metabolism in Enterococcus faecalis
Subsystem of Enterococcus_faecalis (ChildrenGutMicrobialGEMs), a genome-scale metabolic model of Enterococcus faecalis. It holds 13 reactions.

- D-Glucosamine1-phosphate + Acetyl-CoA → H+ + CoA + N-Acetyl-D-glucosamine1-phosphate in the cytosol. Acetyl-CoA:D-glucosamine-1-phosphate N-acetyltransferase (EC 2.3.1.157), no gene assigned.
- N-Acetyl-D-glucosamine1-phosphate + UTP ⇌ PPi + UDP-N-acetylglucosamine in the cytosol. UTP:N-acetyl-alpha-D-glucosamine-1-phosphate uridylyltransferase (EC 2.7.7.23), no gene assigned.
- Phosphoenolpyruvate + UDP-N-acetylglucosamine ⇌ H+ + Phosphate + UDP-N-acetylglucosamine enolpyruvate in the cytosol. Phosphoenolpyruvate:UDP-N-acetyl-D-glucosamine (EC 2.5.1.7), no gene assigned.
- NADP + UDP-MurNAc ⇌ H+ + NADPH + UDP-N-acetylglucosamine enolpyruvate in the cytosol. UDP-N-acetylmuramate:NADP+ oxidoreductase (EC 1.1.1.158), no gene assigned.
- UDP-N-acetylglucosamine ⇌ UDP-N-acetyl-D-galactosamine in the cytosol. UDP-N-acetyl-D-glucosamine 4-epimerase (EC 5.1.3.2), no gene assigned.
- H2O + UDP-N-acetylglucosamine ⇌ UDP + N-Acetyl-D-mannosamine in the cytosol. UDP-N-acetyl-D-glucosamine 2-epimerase (EC 5.1.3.14), no gene assigned.
- ATP + N-Acetyl-D-mannosamine ⇌ ADP + N-Acetylmannosamine 6-phosphate in the cytosol. ATP:N-acyl-D-mannosamine 6-phosphotransferase (EC 2.7.1.60), no gene assigned.
- N-Acetyl-D-glucosamine 6-phosphate ⇌ N-Acetylmannosamine 6-phosphate in the cytosol. N-Acetyl-D-glucosamine 6-phosphate 2-epimerase (EC 5.1.3.9), no gene assigned.
- UDP-N-acetylglucosamine ⇌ UDP-N-acetyl-D-mannosamine in the cytosol. UDP-N-acetyl-D-glucosamine 2-epimerase (EC 5.1.3.14), no gene assigned.
- D-Glucosamine1-phosphate ⇌ D-Glucosamine phosphate in the cytosol. D-Glucosamine 1-phosphate 1,6-phosphomutase (EC 5.4.2.10), no gene assigned.
- H2O + D-Glucosamine phosphate → D-fructose-6-phosphate + NH3 in the cytosol. D-Glucosamine-6-phosphate ketol-isomerase(deaminating) (EC 3.5.99.6), no gene assigned.
- H2O + N-Acetyl-D-glucosamine 6-phosphate ⇌ Acetate + D-Glucosamine phosphate in the cytosol. N-Acetyl-D-glucosamine-6-phosphate amidohydrolase (EC 3.5.1.25), no gene assigned.
- H2O + Chitobiose → 2 N-Acetyl-D-glucosamine in the cytosol. Hexosaminidase (EC 3.2.1.52), no gene assigned.